One subsystem of 59620.0 (lanl/friendlyNets), a genome-scale metabolic model of uncultured Clostridium sp.: 15 reactions and 13 genes.
The model file names no subsystems; reactions are grouped by the subsystem or pathway that their identifiers have in BiGG, VMH, KEGG or MetaCyc, so a group may be only a fragment of its pathway.

- apo-ACP + CoA <-> Adenosine 3-5-bisphosphate + ACP in the cytosol. CoA:apo-[acyl-carrier-protein] pantetheinephosphotransferase (EC 2.7.8.-, 2.7.8.7), encoded by SCJ31123.1.
- PAN + ATP -> ADP + H+ + 4-phosphopantothenate in the cytosol. ATP:pantothenate 4'-phosphotransferase (EC 2.7.1.33), encoded by SCJ88275.1 or SCK04111.1.
- CTP + L-Cysteine + 4-phosphopantothenate -> (R)-4'-Phosphopantothenoyl-L-cysteine + PPi + CMP + 2 H+ in the cytosol. (R)-4'-Phosphopantothenate:L-cysteine ligase (EC 6.3.2.5), encoded by SCJ49312.1 or SCJ88255.1.
- H+ + (R)-4'-Phosphopantothenoyl-L-cysteine -> CO2 + Phosphopantetheine in the cytosol. N-[(R)-4'-Phosphopantothenoyl]-L-cysteine carboxy-lyase (EC 4.1.1.36), encoded by SCJ49312.1 or SCJ88255.1.
- Phosphopantetheine + ATP -> PPi + Dephospho-CoA in the cytosol. ATP:pantetheine-4'-phosphate adenylyltransferase (EC 2.7.7.3), encoded by SCK03343.1 or SCJ48907.1.
- Dephospho-CoA + ATP -> ADP + CoA + H+ in the cytosol. ATP:dephospho-CoA 3'-phosphotransferase (EC 2.7.1.24), encoded by SCJ73873.1 or SCJ88681.1.
- ATP + L-Cysteine + 4-phosphopantothenate -> PPi + AMP + 2 H+ + (R)-4'-Phosphopantothenoyl-L-cysteine in the cytosol. (R)-4'-Phosphopantothenate:L-cysteine ligase (EC 6.3.2.5, 6.3.2.51), encoded by SCJ49312.1 or SCJ88255.1.
- N-Pantothenoylcysteine + ATP -> ADP + H+ + (R)-4'-Phosphopantothenoyl-L-cysteine in the cytosol. ATP:pantothenate 4'-phosphotransferase (EC 2.7.1.33), encoded by SCJ88275.1 or SCK04111.1.
- Pantoate + NADP <-> 2-Dehydropantoate + NADPH + H+ in the cytosol. (R)-Pantoate:NADP+ 2-oxidoreductase (EC 1.1.1.169), encoded by SCJ91512.1.
- Pantetheine + ATP -> ADP + H+ + Phosphopantetheine in the cytosol. ATP:pantothenate 4'-phosphotransferase (EC 2.7.1.33, 2.7.1.34), encoded by SCJ88275.1 or SCK04111.1.
- ALCTT + NADPH + H+ <-> NADP + 2,3-Dihydroxy-isovalerate in the cytosol. 2,3-Dihydroxy-3-methylbutanoate:NADP+ oxidoreductase (isomerizing) (EC 1.1.1.86), encoded by SCK03647.1.
- 2,3-Dihydroxy-isovalerate -> 3-Methyl-2-oxobutanoate + H2O in the cytosol. 2,3-Dihydroxy-3-methylbutanoate hydro-lyase (EC 4.2.1.9), encoded by SCJ23701.1 or SCK04136.1.
- H2O + 3-Methyl-2-oxobutanoate + 5-10-Methylenetetrahydrofolate -> Tetrahydrofolate + 2-Dehydropantoate in the cytosol. 5,10-Methylenetetrahydrofolate:3-methyl-2-oxobutanoate hydroxymethyltransferase (EC 2.1.2.11), no gene assigned.
- ATP + Pantoate -> ADP + H+ + (2R)-2-hydroxy-3,3-dimethyl-4-(phosphonatooxy)butanoate in the cytosol. ATP:(R)-pantoate 4-phosphotransferase (EC 2.7.1.169), no gene assigned.
- (2R)-2-hydroxy-3,3-dimethyl-4-(phosphonatooxy)butanoate + ATP + beta-Alanine -> PPi + AMP + 2 H+ + 4-phosphopantothenate in the cytosol. (R)-4-phosphopantoate:beta-alanine ligase (AMP-forming) (EC 6.3.2.36), no gene assigned.

Subsystem: Pantothenate and CoA biosynthesis